One subsystem of filtered-Reactions.tbl (DriesClose/Validation-PaRMMoSaHN), a genome-scale metabolic model of an organism or community that the file does not name: 9 reactions and 3 genes.

1. 4-Hydroxybenzaldehyde:NADP+ oxidoreductase, EC 1.2.1.7
   H2O + NADP + p-Hydroxybenzaldehyde <-> 2 H+ + NADPH + 4-Hydroxybenzoate  (cytosol)
   Genes: OCPOBL_10960
   KEGG R01294; MetaNetX MNXR106904

2. benzaldehyde:NADP+ oxidoreductase, EC 1.2.1.7
   H2O + NADP + Benzaldehyde <-> 2 H+ + NADPH + Benzoate  (cytosol)
   Genes: OCPOBL_10960
   KEGG R01420; MetaNetX MNXR106982

3. (R)-2-Methylmalate hydro-lyase, EC 4.2.1.35
   D-Citramalate <-> H2O + Citraconate  (cytosol)
   Genes: OCPOBL_09740
   KEGG R03896; MetaNetX MNXR108509

4. p-Methylbenzaldehyde:NADP+ oxidoreductase, EC 1.2.1.7
   H2O + NADP + p-Tolualdehyde <-> 2 H+ + NADPH + Toluate  (cytosol)
   Genes: OCPOBL_10960 or OCPOBL_13455
   KEGG R05289; MetaNetX MNXR109459

5. Benzaldehyde dehydrogenase, EC 1.2.1.7
   H2O + NAD + p-Tolualdehyde <-> 2 H+ + NADH + Toluate  (cytosol)
   Genes: OCPOBL_10960
   MetaNetX MNXR95031

6. rxn03934, EC 1.2.1.7
   H2O + NADP + o-Tolualdehyde <-> 2 H+ + NADPH + o-Toluate  (cytosol)
   Genes: OCPOBL_10960 or OCPOBL_13455
   KEGG R05663; MetaNetX MNXR109745

7. rxn03935, EC 1.2.1.7
   H2O + NADP + m-Tolualdehyde <-> 2 H+ + NADPH + m-toluate  (cytosol)
   Genes: OCPOBL_10960 or OCPOBL_13455
   KEGG R05664; MetaNetX MNXR109746

8. Benzaldehyde dehydrogenase, EC 1.2.1.7
   H2O + NAD + m-Tolualdehyde <-> 2 H+ + NADH + m-toluate  (cytosol)
   Genes: OCPOBL_10960
   MetaNetX MNXR94915

9. 3-hydroxybenzaldehyde:NADP+ oxidoreductase, EC 1.2.1.7
   H2O + NADP + 3-Hydroxybenzaldehyde <-> 2 H+ + NADPH + 3-Hydroxybenzoate  (cytosol)
   Genes: OCPOBL_10960
   KEGG R07666; MetaNetX MNXR111261

Genes: OCPOBL_10960, OCPOBL_09740, OCPOBL_13455

Subsystem: 2,5-xylenol and 3,5-xylenol degradation